Core_model_1_0_0_alpha (Subasree514/Flux_Simulations): Exchange and demand reactions
Organism: an organism or community that the file does not name
18 reactions.

Boundary reactions, extracellular space, both ways: CARBON-DIOXIDE; CAII; H2O; KI; MGII; Nitrate; OXYGEN-MOLECULE; Pi; Sulfate.

Boundary reactions, extracellular space, leaves the system: beta-D-Glucose; H+; NH3; Sucrose.

Boundary reactions, extracellular space, enters the system: Photon.

Boundary reactions, cytosol, enters the system: H+.

Boundary reactions, cell, leaves the system: Hydrogen peroxide; Hydrogen Sulfide; Super oxide anion.